AGORA2 Enterococcus faecium HM1073: Bile acid metabolism
Organism: Enterococcus faecium HM1073
4 reactions and 2 genes.

1. Glycochenodeoxycholate hydrolysis by bile salt hydrolase (EC 3.5.1.24) (GCDCHOLBHSe)
   glycochenodeoxycholate + H2O -> chenodeoxycholate + Glycine + H+  (extracellular space)
   Genes: 1157486.3.2345.peg or 1157486.3.2468.peg

2. Glycocholate hydrolysis by bile salt hydrolase (EC 3.5.1.24) (GCHOLBHSe)
   glycocholate + H2O -> Cholate + Glycine + H+  (extracellular space)
   Genes: 1157486.3.2345.peg or 1157486.3.2468.peg

3. Taurochenodeoxycholate hydrolysis by bile salt hydrolase (EC 3.5.1.24, EC 3.5.1.74) (TCDCHOLBHSe)
   H2O + taurochenodeoxycholate -> chenodeoxycholate + H+ + Taurine  (extracellular space)
   Genes: 1157486.3.2345.peg or 1157486.3.2468.peg

4. Taurocholate hydrolysis by bile salt hydrolase (EC 3.5.1.24) (TCHOLBHSe)
   H2O + taurocholate -> Cholate + H+ + Taurine  (extracellular space)
   Genes: 1157486.3.2345.peg or 1157486.3.2468.peg

Genes: 1157486.3.2345.peg, 1157486.3.2468.peg